L_lactis_fbc_delGLNS_delGLUSx_delGLUSy (behzadk/ParaGEM): Folate Metabolism
Organism: an organism or community that the file does not name
8 reactions and 6 genes.
The model file names no subsystems; reactions are grouped by the subsystem or pathway that their identifiers have in BiGG, VMH, KEGG or MetaCyc, so a group may be only a fragment of its pathway.

- Nicotinamide adenine dinucleotide phosphate - reduced + Folate -> 7,8-Dihydrofolate + Nicotinamide adenine dinucleotide phosphate in the cytosol. Folate reductase (EC 1.5.1.3), encoded by AAK05248_1.
- Glycolaldehyde + H2O + Nicotinamide adenine dinucleotide -> Glycolate + 2 H+ + Nicotinamide adenine dinucleotide - reduced in the cytosol. Glycolaldehyde dehydrogenase (EC 1.2.1.21), no gene assigned.
- 5,10-Methylenetetrahydrofolate + Nicotinamide adenine dinucleotide phosphate <-> 5,10-Methenyltetrahydrofolate + Nicotinamide adenine dinucleotide phosphate - reduced in the cytosol. Methylenetetrahydrofolate dehydrogenase (NADP) (EC 1.5.1.5), encoded by AAK04951_1.
- H2O + 5,10-Methenyltetrahydrofolate <-> 10-Formyltetrahydrofolate + H+ in the cytosol. Methenyltetrahydrofolate cyclohydrolase (EC 3.5.4.9), encoded by AAK04951_1 or AAK05033_1.
- H2O + 5,10-Methenyltetrahydrofolate -> 5-Formyltetrahydrofolate + H+ in the cytosol. Tetrahydrofolate aminomethyltransferase (EC 2.1.2.10), encoded by AAK04699_1.
- 5-Formyltetrahydrofolate + ATP -> ADP + 5,10-Methenyltetrahydrofolate + Phosphate in the cytosol. 5 formethyltetrahydrofolate cyclo ligase (EC 6.3.3.2), encoded by AAK04267_1.
- 2 H+ + 5,10-Methylenetetrahydrofolate + Nicotinamide adenine dinucleotide - reduced -> 5-Methyltetrahydrofolate + Nicotinamide adenine dinucleotide in the cytosol. 5,10-methylenetetrahydrofolate reductase (NADH) (EC 1.5.1.20), encoded by AAK05352_1.
- H+ + 5,10-Methylenetetrahydrofolate + Nicotinamide adenine dinucleotide - reduced -> 5-Methyltetrahydrofolate + Nicotinamide adenine dinucleotide in the cytosol. 5,10-methylenetetrahydrofolate reductase (NADH) (EC 1.5.1.20), encoded by AAK05352_1.